One subsystem of Gut microbiome atlas model msp_0586, a genome-scale metabolic model of [Clostridium] sp. CAG:343 (metagenomic species pangenome msp_0586): 6 reactions.
The model file names no subsystems; reactions are grouped by the subsystem or pathway that their identifiers have in BiGG, VMH, KEGG or MetaCyc, so a group may be only a fragment of its pathway.

- NAD + CoA + Acetaldehyde -> NADH + Acetyl-CoA + H+ in the cytosol. acetaldehyde:NAD+ oxidoreductase (CoA-acetylating) (EC 1.2.1.10), no gene assigned.
- 2-Oxoglutarate + L-Phenylalanine <-> L-Glutamate + Phenylpyruvate in the cytosol. L-Phenylalanine:2-oxoglutarate aminotransferase (EC 2.6.1.1, 2.6.1.1, 2.6.1.9, 2.6.1.5, 2.6.1.57, 2.6.1.58, 2.6.1.9), no gene assigned.
- CoA + 3-Oxoadipyl-CoA -> Acetyl-CoA + Succinyl-CoA in the cytosol. Succinyl-CoA:acetyl-CoA C-acyltransferase (EC 2.3.1.16, 2.3.1.174), no gene assigned.
- S-Adenosyl-L-methionine + Caffeoyl-CoA -> S-Adenosyl-homocysteine + H+ + Feruloyl-CoA in the cytosol. S-Adenosyl-L-methionine:caffeoyl-CoA 3-O-methyltransferase (EC 2.1.1.104), no gene assigned.
- H2O + H+ + 2-Phenylacetamide <-> NH3 + PACT in the cytosol. 2-phenylacetamide amidohydrolase (EC 3.5.1.4), no gene assigned.
- ATP + CoA + PACT -> PPi + AMP + Phenylacetyl-CoA in the cytosol. Phenylacetate:CoA ligase (EC 6.2.1.30), no gene assigned.

Subsystem: Phenylalanine metabolism